One subsystem of Escherichia coli (SysBioChalmers/MESBcourse), a genome-scale metabolic model of Escherichia coli: 3 reactions and 3 genes.

- H2O + NAD+ + 5-Oxopentanoate <-> Glutarate + 2 H+ + NADH in the cytoplasm. glutarate-semialdehyde:NAD+ oxidoreductase (EC 1.2.1.20), encoded by ECBD_1058.
- ATP + CoA + Glutarate -> ADP + Glutaryl-CoA + Phosphate in the cytoplasm. glutaryl-CoA synthetase (EC 6.2.1.6), encoded by ECBD_2932.
- 2 H2O + NAD+ + Piperideine -> 5-Aminopentanoate + H+ + NADH in the cytoplasm. Piperideine dehydrogenase (EC 1.5.1), encoded by ECBD_0617.

Subsystem: Lysine Metabolism